One subsystem of AGORA2 Staphylococcus aureus M0999, a genome-scale metabolic model of Staphylococcus aureus M0999, version 2.01: 12 reactions and 9 genes.

- 5-amino-1-(5-phospho-D-ribosyl)imidazole + H2O → 4-Amino-5-hydroxymethyl-2-methylpyrimidine + glycolaldehyde + 0.5 O2 + phosphate in the cytosol. 4-amino-5-hydroxymethyl-2-methylpyrimidine synthetase, no gene assigned. MetaNetX MNXR80464.
- 4-Amino-5-hydroxymethyl-2-methylpyrimidine + ATP → 4-Amino-2-methyl-5-phosphomethylpyrimidine + ADP + H+ in the cytosol. hydroxymethylpyrimidine kinase (ATP) (EC 2.7.1.49), encoded by U3Y_RS14140. MetaNetX MNXR2985.
- 4-Amino-2-methyl-5-phosphomethylpyrimidine + ATP → 2-Methyl-4-amino-5-hydroxymethylpyrimidine diphosphate + ADP in the cytosol. phosphomethylpyrimidine kinase (EC 2.7.4.7), encoded by 1158706.3.2007_18.peg. MetaNetX MNXR69768.
- 2-Methyl-4-amino-5-hydroxymethylpyrimidine diphosphate + 4-Methyl-5-(2-phosphoethyl)-thiazole + H+ → Diphosphate + Thiamin monophosphate in the cytosol. thiamine-phosphate diphosphorylase (EC 2.5.1.3), encoded by U3Y_RS14130. MetaNetX MNXR55960.
- H2O + Thiamin monophosphate → phosphate + Thiamin in the cytosol. Thiamin Phosphatase (EC 3.1.3.1, 3.1.3.100, 3.1.3.2), no gene assigned. KEGG R02135; MetaNetX MNXR104823.
- ATP + Thiamin → AMP + H+ + Thiamine diphosphate in the cytosol. Thiamin Pyrophosphokinase (Ec 2.7.6.2), encoded by U3Y_RS09705. KEGG R00619; MetaNetX MNXR104886.
- H2O + Thiamin → 4-Amino-5-hydroxymethyl-2-methylpyrimidine + 4-Methyl-5-(2-hydroxyethyl)-thiazole + H+ in the cytosol. thiaminase (EC 3.5.99.2), encoded by U3Y_RS14145. MetaNetX MNXR5106.
- 4-Methyl-5-(2-hydroxyethyl)-thiazole + ATP → 4-Methyl-5-(2-phosphoethyl)-thiazole + ADP + H+ in the cytosol. hydroxyethylthiazole kinase (EC 2.7.1.50), encoded by U3Y_RS14135. MetaNetX MNXR2946.
- 2-Methyl-4-amino-5-hydroxymethylpyrimidine diphosphate + 4-Methyl-5-[2-(phosphonooxy)ethyl]-1,3-thiazole-2-carboxylate + 2 H+ ⇌ CO2 + Diphosphate + Thiamin monophosphate in the cytosol. Thiamine-phosphate diphosphorylase, encoded by 1158706.3.2005_5.peg.
- 5-amino-1-(5-phospho-D-ribosyl)imidazole + H2O + NAD+ → 4-Amino-2-methyl-5-phosphomethylpyrimidine + 2 Formate + 3 H+ + NADH in the cytosol. 4-amino-2-methyl-5-phosphomethylpyrimidine synthetase, no gene assigned. MetaNetX MNXR68362.
- Adenylyl-[ThiS protein] + S-sulfanylcysteine-[IscS protein] + NADPH ⇌ AMP + HS-[IscS protein] + NADP+ + Thiocarboxy-[ThiS protein] in the cytosol. tRNA uracil 4-sulfurtransferase, encoded by 1158706.3.1625_21.peg.
- ATP + L-cysteine + 1-deoxy-D-xylulose 5-phosphate + L-tyrosine → 4-Hydroxy-benzyl alcohol + 4-Methyl-5-(2-phosphoethyl)-thiazole + L-alanine + AMP + CO2 + H2O + H+ + Diphosphate in the cytosol. thiazole phosphate synthesis, encoded by U3Y_RS11670 and unknown genes. MetaNetX MNXR69971.

Subsystem: Thiamine metabolism